Sulfur metabolism - Staphylococcus aureus subsp. aureus SA40 (CA-MRSA)
KEGG pathway saus00920
Organism: Staphylococcus aureus subsp. aureus SA40 (CA-MRSA) (Prokaryotes > Bacteria > Bacilli > Staphylococcus)
Genes are placed on KEGG's reference pathway by orthology. The organism may not use every step.
Class: Metabolism > Energy metabolism

Cysteine biosynthesis, serine => cysteine (module M00021, complete in this genome)
1. L-Serine => O-Acetyl-L-serine. L-Serine + Acetyl-CoA <=> O-Acetyl-L-serine + CoA (R00586, EC 2.3.1.30). Catalysed by serine O-acetyltransferase: cysE (SA40_0468).
2. O-Acetyl-L-serine + Hydrogen sulfide => L-Cysteine. O-Acetyl-L-serine + Hydrogen sulfide <=> L-Cysteine + Acetate (R00897, EC 2.5.1.47). Catalysed by cysteine synthase: SA40_0452.

Further reactions
- Sulfite <=> Hydrogen sulfide. Hydrogen sulfide + 3 NADP+ + 3 H2O <=> Sulfite + 3 NADPH + 3 H+ (R00858, EC 1.8.1.2). Catalysed by sulfite reductase (NADPH) flavoprotein alpha-component: cysJ (SA40_2375).
- 3'-Phosphoadenylyl sulfate => Adenylyl sulfate. 3'-Phosphoadenylyl sulfate + H2O <=> Adenylyl sulfate + Orthophosphate (R00508, EC 3.1.3.7). Catalysed by bifunctional oligoribonuclease and PAP phosphatase NrnA: SA40_1564.
- O-Succinyl-L-homoserine + Hydrogen sulfide => Succinate + L-Homocysteine. O-Succinyl-L-homoserine + Hydrogen sulfide <=> L-Homocysteine + Succinate (R01288, EC 2.5.1.48). Catalysed by cystathionine gamma-synthase: SA40_0315.
- L-Homocysteine => Hydrogen sulfide. L-Homocysteine + H2O <=> Hydrogen sulfide + Ammonia + 2-Oxobutanoate (R01283, EC 4.4.1.2). Catalysed by cystathionine gamma-lyase / homocysteine desulfhydrase: SA40_0399.
- L-Homoserine => O-Succinyl-L-homoserine. Succinyl-CoA + L-Homoserine <=> CoA + O-Succinyl-L-homoserine (R01777, EC 2.3.1.46). Catalysed by homoserine O-acetyltransferase/O-succinyltransferase: SA40_0013.
- Alkanesulfonate => Sulfite. Alkanesulfonate + Reduced FMN + Oxygen <=> Aldehyde + FMN + Sulfite + H2O (R07210, EC 1.14.14.5). Catalysed by FMN reductase: SA40_0296.
- Methanesulfonic acid => Sulfite. Methanesulfonic acid + Reduced FMN + Oxygen <=> FMN + Sulfite + H2O + Formaldehyde (R10206, EC 1.14.14.34, 1.14.14.5). Catalysed by FMN reductase: SA40_0296.

Modules complete in this genome
- Cysteine biosynthesis, serine => cysteine (M00021)
